Cardiolipin Biosynthesis CL(8:0/8:0/10:0/i-19:0) (SMP0288311)

Organism: Homo sapiens
Category: Metabolite Pathway / Metabolic

Summary:
Cardiolipin (CL) is an important component of the inner mitochondrial membrane where it constitutes about 20% of the total lipid composition. It is essential for the optimal function of numerous enzymes that are involved in mitochondrial energy metabolism (Wikipedia). Cardiolipin biosynthesis occurs mainly in the mitochondria, but there also exists an alternative synthesis route for CDP-diacylglycerol that takes place in the endoplasmic reticulum. This second route may supplement this pathway. All membrane-localized enzymes are coloured dark green in the image. First, dihydroxyacetone phosphate (or glycerone phosphate) from glycolysis is used by the cytosolic enzyme glycerol-3-phosphate dehydrogenase [NAD(+)] to synthesize sn-glycerol 3-phosphate. Second, the mitochondrial outer membrane enzyme glycerol-3-phosphate acyltransferase esterifies an acyl-group to the sn-1 position of sn-glycerol 3-phosphate to form 1-acyl-sn-glycerol 3-phosphate (lysophosphatidic acid or LPA). Third, the enzyme 1-acyl-sn-glycerol-3-phosphate acyltransferase converts LPA into phosphatidic acid (PA or 1,2-diacyl-sn-glycerol 3-phosphate) by esterifying an acyl-group to the sn-2 position of the glycerol backbone. PA is then transferred to the inner mitochondrial membrane to continue cardiolipin synthesis. Fourth, magnesium-dependent phosphatidate cytidylyltransferase catalyzes the conversion of PA into CDP-diacylglycerol. Fifth, CDP-diacylglycerol--glycerol-3-phosphate 3-phosphatidyltransferase synthesizes phosphatidylglycerophosphate (PGP). Sixth, phosphatidylglycerophosphatase and protein-tyrosine phosphatase dephosphorylates PGP to form phosphatidylglycerol (PG). Last, cardiolipin synthase catalyzes the synthesis of cardiolipin by transferring a phosphatidyl group from a second CDP-diacylglycerol to PG. It requires a divalent metal cation cofactor.

References:
PMID 16678169, PMID 21173190, PMID 22409430, PMID 16460752, PMID 24549054, PMID 7772607, PMID 14702039, PMID 17974005